A KEGG organism pathway
Organism: Enterobacter ludwigii EN-119 (Prokaryotes > Bacteria > Enterobacteria > Enterobacter)
Projected from a reference pathway through KEGG orthologs, so not all of it need apply to this organism.

[Reactions]
L-Glutamate => L-Glutamyl 5-phosphate. ATP + L-Glutamate <=> ADP + L-Glutamyl 5-phosphate (R00239, EC 2.7.2.11). Catalysed by glutamate 5-kinase: BH714_00395.
L-Glutamyl 5-phosphate => L-Glutamate 5-semialdehyde. L-Glutamate 5-semialdehyde + Orthophosphate + NADP+ <=> L-Glutamyl 5-phosphate + NADPH + H+ (R03313, EC 1.2.1.41). Catalysed by glutamate-5-semialdehyde dehydrogenase: BH714_00400.

Name of this pathway: Carbapenem biosynthesis - Enterobacter ludwigii EN-119
KEGG pathway elg00332
Class: Metabolism > Biosynthesis of other secondary metabolites
